One subsystem of bin_38 (msysbio/microbetag), a genome-scale metabolic model of an organism or community that the file does not name: 3 reactions and 3 genes.
The model file names no subsystems; reactions are grouped by the subsystem or pathway that their identifiers have in BiGG, VMH, KEGG or MetaCyc, so a group may be only a fragment of its pathway.

- FMN C17H19N4O9P + H2O -> Phosphate + Riboflavin C17H20N4O6 in the cytosol. Acid phosphatase (FMN) (EC 3.1.3.102, 3.1.3.2), encoded by scnpilot_p_inoc_scaffold_43_160211_160939__. Rhea 35587, 35588; KEGG R00548; MetaNetX MNXR95393.
- GTP + 3 H2O -> 2 5 Diamino 6 hydroxy 4 5 phosphoribosylamino pyrimidine + Formate + 2 H+ + Diphosphate in the cytosol. GTP cyclohydrolase II, encoded by scnpilot_p_inoc_scaffold_160_180419_181549__ or scnpilot_p_inoc_scaffold_394_81073_82173__. MetaNetX MNXR100454.
- 2 5 Diamino 6 hydroxy 4 5 phosphoribosylamino pyrimidine + H2O + H+ -> 5-Amino-6-(5'-phosphoribosylamino)uracil + Ammonium in the cytosol. Diaminohydroxyphosphoribosylaminopyrimidine deaminase, no gene assigned. MetaNetX MNXR97430.

Genes: scnpilot_p_inoc_scaffold_43_160211_160939__, scnpilot_p_inoc_scaffold_160_180419_181549__, scnpilot_p_inoc_scaffold_394_81073_82173__

Subsystem: Riboflavin metabolism